Biosynthesis of secondary metabolites - Bradyrhizobium sp. C-145 (part 2 of 3)
KEGG pathway braz01110
Organism: Bradyrhizobium sp. C-145 (Prokaryotes > Bacteria > Alphaproteobacteria > Bradyrhizobium)
The steps and any description are KEGG's general ones. This genome's genes are matched to them by orthology.

Siroheme biosynthesis, glutamyl-tRNA => siroheme (module M00846, partly present)
6) Uroporphyrinogen III <=> Precorrin 2. 2 S-Adenosyl-L-methionine + Uroporphyrinogen III <=> 2 S-Adenosyl-L-homocysteine + Precorrin 2 (R03194, EC 2.1.1.107). Catalysed by uroporphyrin-III C-methyltransferase / precorrin-2 dehydrogenase / sirohydrochlorin ferrochelatase: cysG (LRP30_38930); uroporphyrin-III C-methyltransferase: cobA (LRP30_14510).
7) Precorrin 2 <=> Sirohydrochlorin. Precorrin 2 + NAD+ <=> Sirohydrochlorin + NADH + H+ (R03947, EC 1.3.1.76). Catalysed by uroporphyrin-III C-methyltransferase / precorrin-2 dehydrogenase / sirohydrochlorin ferrochelatase: cysG.
8) Sirohydrochlorin <=> Siroheme. Siroheme + 2 H+ <=> Fe2+ + Sirohydrochlorin (R02864, EC 4.99.1.4). Catalysed by uroporphyrin-III C-methyltransferase / precorrin-2 dehydrogenase / sirohydrochlorin ferrochelatase: cysG.

Ubiquinone biosynthesis, O2-independent, prokaryotes, chorismate (+ polyprenyl-PP) => ubiquinol (module M00989, partly present)
1) Chorismate <=> 4-Hydroxybenzoate. Reaction R01302. No gene is listed for this step.
2) 4-Hydroxybenzoate + all-trans-Polyprenyl diphosphate <=> 4-Hydroxy-3-polyprenylbenzoate. all-trans-Polyprenyl diphosphate + 4-Hydroxybenzoate <=> 4-Hydroxy-3-polyprenylbenzoate + Diphosphate (R05000, EC 2.5.1.39). Catalysed by 4-hydroxybenzoate polyprenyltransferase: ubiA (LRP30_05145).
3) 4-Hydroxy-3-polyprenylbenzoate <=> 2-Polyprenylphenol. 2-Polyprenylphenol + CO2 <=> 4-Hydroxy-3-polyprenylbenzoate (R04985, EC 4.1.1.98). Catalysed by 4-hydroxy-3-polyprenylbenzoate decarboxylase: LRP30_04685; flavin prenyltransferase: LRP30_04680.
4) 2-Polyprenylphenol <=> 2-Polyprenyl-6-hydroxyphenol. 2-Polyprenylphenol + Prephenate + Acceptor <=> 2-Polyprenyl-6-hydroxyphenol + Phenylpyruvate + CO2 + Reduced acceptor (R13439, EC 1.97.1.15). Catalysed by 2-(all-trans-polyprenyl)phenol 6-hydroxylase (prephenate) UbiU: LRP30_04695; 2-(all-trans-polyprenyl)phenol 6-hydroxylase (prephenate) UbiV: LRP30_04700.
5) 2-Polyprenyl-6-hydroxyphenol <=> 2-Polyprenyl-6-methoxyphenol. 2-Polyprenyl-6-hydroxyphenol + S-Adenosyl-L-methionine <=> 2-Polyprenyl-6-methoxyphenol + S-Adenosyl-L-homocysteine (R08769, EC 2.1.1.222). Catalysed by 2-polyprenyl-6-hydroxyphenyl methylase / 3-demethylubiquinone-9 3-methyltransferase: ubiG (LRP30_43185).
6) 2-Polyprenyl-6-methoxyphenol <=> 2-Methoxy-6-all-trans-polyprenyl-1,4-benzoquinol. 2-Polyprenyl-6-methoxyphenol + Prephenate + Acceptor <=> 2-Methoxy-6-all-trans-polyprenyl-1,4-benzoquinol + Phenylpyruvate + CO2 + Reduced acceptor (R13440, EC 1.97.1.15). Catalysed by 2-(all-trans-polyprenyl)phenol 6-hydroxylase (prephenate) UbiU: LRP30_04695; 2-(all-trans-polyprenyl)phenol 6-hydroxylase (prephenate) UbiV: LRP30_04700.
7) 2-Methoxy-6-all-trans-polyprenyl-1,4-benzoquinol <=> 5-Methoxy-2-methyl-3-(all-trans-polyprenyl)benzene-1,4-diol. S-Adenosyl-L-methionine + 2-Methoxy-6-all-trans-polyprenyl-1,4-benzoquinol <=> S-Adenosyl-L-homocysteine + 5-Methoxy-2-methyl-3-(all-trans-polyprenyl)benzene-1,4-diol (R09737, EC 2.1.1.201). Catalysed by demethylmenaquinone methyltransferase / 2-methoxy-6-polyprenyl-1,4-benzoquinol methylase: ubiE (LRP30_44225).
8) 5-Methoxy-2-methyl-3-(all-trans-polyprenyl)benzene-1,4-diol <=> 3-Demethylubiquinol. 5-Methoxy-2-methyl-3-(all-trans-polyprenyl)benzene-1,4-diol + Prephenate + Acceptor <=> 3-Demethylubiquinol + Phenylpyruvate + CO2 + Reduced acceptor (R13441, EC 1.97.1.15). Catalysed by 2-(all-trans-polyprenyl)phenol 6-hydroxylase (prephenate) UbiU: LRP30_04695; 2-(all-trans-polyprenyl)phenol 6-hydroxylase (prephenate) UbiV: LRP30_04700.
9) 3-Demethylubiquinol <=> Ubiquinol. S-Adenosyl-L-methionine + 3-Demethylubiquinol <=> S-Adenosyl-L-homocysteine + Ubiquinol (R12657, EC 2.1.1.64). Catalysed by 2-polyprenyl-6-hydroxyphenyl methylase / 3-demethylubiquinone-9 3-methyltransferase: ubiG.

Ornithine-ammonia cycle (module M00978, partly present)
1) Ammonia <=> L-Glutamine. ATP + L-Glutamate + Ammonia <=> ADP + Orthophosphate + L-Glutamine (R00253, EC 6.3.1.2). Catalysed by glutamine synthetase: LRP30_18375, glnA (LRP30_21800), glnA (LRP30_22420), LRP30_30310, LRP30_42175.
2) L-Glutamine <=> Carbamoyl phosphate. 2 ATP + L-Glutamine + HCO3- + H2O <=> 2 ADP + Orthophosphate + L-Glutamate + Carbamoyl phosphate (R00575, EC 6.3.5.5). Catalysed by carbamoyl-phosphate synthase large subunit: carB (LRP30_34190); carbamoyl-phosphate synthase small subunit: carA (LRP30_34155).
3) Carbamoyl phosphate <=> L-Citrulline. Carbamoyl phosphate + L-Ornithine <=> Orthophosphate + L-Citrulline (R01398, EC 2.1.3.3). Catalysed by ornithine carbamoyltransferase: argF (LRP30_42055).
4) L-Citrulline <=> N-(L-Arginino)succinate. ATP + L-Citrulline + L-Aspartate <=> AMP + Diphosphate + N-(L-Arginino)succinate (R01954, EC 6.3.4.5). Catalysed by argininosuccinate synthase: argG (LRP30_00570).
5) N-(L-Arginino)succinate <=> L-Arginine. N-(L-Arginino)succinate <=> Fumarate + L-Arginine (R01086, EC 4.3.2.1). Catalysed by argininosuccinate lyase: argH (LRP30_03935), LRP30_31935.
6) L-Arginine <=> CO2 + Ammonia. Reaction R13308. No gene is listed for this step.

C10-C20 isoprenoid biosynthesis, bacteria (module M00364, partly present)
1) Dimethylallyl diphosphate + Isopentenyl diphosphate <=> Geranyl diphosphate. Dimethylallyl diphosphate + Isopentenyl diphosphate <=> Diphosphate + Geranyl diphosphate (R01658, EC 2.5.1.1). Catalysed by farnesyl diphosphate synthase: LRP30_01690, LRP30_06470.
2) Geranyl diphosphate + Isopentenyl diphosphate <=> trans,trans-Farnesyl diphosphate. Geranyl diphosphate + Isopentenyl diphosphate <=> Diphosphate + trans,trans-Farnesyl diphosphate (R02003, EC 2.5.1.10). Catalysed by farnesyl diphosphate synthase: LRP30_01690, LRP30_06470.
3) trans,trans-Farnesyl diphosphate + Isopentenyl diphosphate <=> Geranylgeranyl diphosphate. Reaction R02061. No gene is listed for this step.

Further reactions
- Geranylgeranyl diphosphate <=> Prephytoene diphosphate. 2 Geranylgeranyl diphosphate <=> Diphosphate + Prephytoene diphosphate (R02065, EC 2.5.1.32). Catalysed by 15-cis-phytoene synthase: LRP30_20920.
- Prephytoene diphosphate <=> 15-cis-Phytoene. Prephytoene diphosphate <=> Diphosphate + 15-cis-Phytoene (R04218, EC 2.5.1.32). Catalysed by 15-cis-phytoene synthase: LRP30_20920.
- Acetyl-CoA <=> Acetoacetyl-CoA. 2 Acetyl-CoA <=> CoA + Acetoacetyl-CoA (R00238, EC 2.3.1.9). Catalysed by acetyl-CoA C-acetyltransferase: LRP30_04185, LRP30_05745, LRP30_09960, LRP30_12540, LRP30_15830, LRP30_16955, LRP30_17100, LRP30_24080, LRP30_28480, LRP30_28985, LRP30_39290, LRP30_40255, LRP30_41180, LRP30_41625, LRP30_43245.
- trans-Anhydromevalonate 5-phosphate <=> Isopentenyl phosphate. trans-Anhydromevalonate 5-phosphate <=> Isopentenyl phosphate + CO2 (R12895, EC 4.1.1.126). Catalysed by flavin prenyltransferase: LRP30_04680.
- (5S,6S)-6-Amino-5-hydroxycyclohexa-1,3-diene-1-carboxylate <=> (1R,6S)-6-Amino-5-oxocyclohex-2-ene-1-carboxylate (R09707, EC 5.3.3.17). Catalysed by trans-2,3-dihydro-3-hydroxyanthranilate isomerase: LRP30_26010.
- 5-Methylphenazine-1-carboxylate <=> Pyocyanine. 5-Methylphenazine-1-carboxylate + NADH + Oxygen <=> Pyocyanine + NAD+ + CO2 + H2O (R11346, EC 1.14.13.218). Catalysed by 5-methylphenazine-1-carboxylate 1-monooxygenase: LRP30_10440, LRP30_27950.
- Demethylmenaquinol <=> Menaquinol. Demethylmenaquinol + S-Adenosyl-L-methionine <=> Menaquinol + S-Adenosyl-L-homocysteine (R09736, EC 2.1.1.163). Catalysed by demethylmenaquinone methyltransferase / 2-methoxy-6-polyprenyl-1,4-benzoquinol methylase: ubiE.
- 2-Polyprenyl-6-methoxyphenol <=> 2-Methoxy-6-all-trans-polyprenyl-1,4-benzoquinol. 2-Polyprenyl-6-methoxyphenol + Oxygen <=> 2-Methoxy-6-all-trans-polyprenyl-1,4-benzoquinol + H2O (R12658, EC 1.14.13.-). Catalysed by 2-octaprenyl-6-methoxyphenol hydroxylase: LRP30_00160, LRP30_20475.
- D-Fructose 6-phosphate <=> D-Mannose 6-phosphate. D-Mannose 6-phosphate <=> D-Fructose 6-phosphate (R00772, EC 5.3.1.8). Catalysed by mannose-1-phosphate guanylyltransferase / mannose-6-phosphate isomerase: LRP30_27260.
- D-Mannose 6-phosphate <=> D-Mannose 1-phosphate (R01818, EC 5.4.2.8). Catalysed by phosphomannomutase / phosphoglucomutase: LRP30_02245.
- D-Mannose 1-phosphate <=> GDP-mannose. GTP + D-Mannose 1-phosphate <=> Diphosphate + GDP-mannose (R00885, EC 2.7.7.13). Catalysed by mannose-1-phosphate guanylyltransferase / mannose-6-phosphate isomerase: LRP30_27260.
- L-Galactose <=> L-Galactono-1,4-lactone. L-Galactose + NAD+ <=> L-Galactono-1,4-lactone + NADH + H+ (R07675, EC 1.1.1.122). Catalysed by D-threo-aldose 1-dehydrogenase: LRP30_40445.
- Glycine <=> 5-Aminolevulinate. Succinyl-CoA + Glycine <=> 5-Aminolevulinate + CoA + CO2 (R00830, EC 2.3.1.37). Catalysed by 5-aminolevulinate synthase: hemA (LRP30_40055).
- Anthranilate <=> Anthraniloyl-CoA. ATP + Anthranilate + CoA <=> AMP + Diphosphate + Anthraniloyl-CoA (R00982, EC 6.2.1.32). Catalysed by 2-aminobenzoate-CoA ligase: LRP30_27930.
- Anthraniloyl-CoA <=> 2-Methylquinolin-4-ol. Anthraniloyl-CoA + 2 Malonyl-CoA <=> 2-Methylquinolin-4-ol + 3 CO2 + 3 CoA (R12049, EC 2.3.1.-). Catalysed by acyl carrier protein: LRP30_17900, LRP30_25760.
- Indoleglycerol phosphate <=> Indole. Indoleglycerol phosphate <=> Indole + D-Glyceraldehyde 3-phosphate (R02340, EC 4.2.1.20). Catalysed by tryptophan synthase alpha chain: trpA; tryptophan synthase beta chain: trpB.
- L-Methionine <=> S-Adenosyl-L-methionine. Orthophosphate + Diphosphate + S-Adenosyl-L-methionine <=> ATP + L-Methionine + H2O (R00177, EC 2.5.1.6). Catalysed by S-adenosylmethionine synthetase: metK (LRP30_27385).
- Phosphoenolpyruvate <=> 3-Phosphonopyruvate (R00661, EC 5.4.2.9). Catalysed by phosphoenolpyruvate phosphomutase: aepX (LRP30_31375), aepX (LRP30_31545).
- L-Tryptophan <=> Tryptamine. L-Tryptophan <=> Tryptamine + CO2 (R00685, EC 4.1.1.105, 4.1.1.28). Catalysed by aromatic-L-amino-acid/L-tryptophan decarboxylase: LRP30_26935.
- Prephenate <=> Phenylpyruvate. Prephenate <=> Phenylpyruvate + H2O + CO2 (R01373, EC 4.2.1.51, 4.2.1.91). Catalysed by cyclohexadienyl dehydratase: LRP30_20375; prephenate dehydratase: LRP30_39210.
- Phenylpyruvate <=> L-Phenylalanine. L-Phenylalanine + 2-Oxoglutarate <=> Phenylpyruvate + L-Glutamate (R00694, EC 2.6.1.1, 2.6.1.9). Catalysed by aspartate aminotransferase: LRP30_05660; histidinol-phosphate aminotransferase: hisC.
- L-Arogenate <=> L-Tyrosine. L-Arogenate + NAD+ <=> L-Tyrosine + CO2 + NADH + H+ (R00732, EC 1.3.1.43). Catalysed by cyclohexadieny/prephenate dehydrogenase: LRP30_04015.
- L-Arogenate <=> L-Phenylalanine. L-Arogenate <=> L-Phenylalanine + H2O + CO2 (R00691, EC 4.2.1.51, 4.2.1.91). Catalysed by cyclohexadienyl dehydratase: LRP30_20375; prephenate dehydratase: LRP30_39210.
- 3-Dehydroshikimate <=> 3,4-Dihydroxybenzoate. 3-Dehydroshikimate <=> 3,4-Dihydroxybenzoate + H2O (R01627, EC 4.2.1.118). Catalysed by 3-dehydroshikimate dehydratase: LRP30_42265.
- L-Glutamate + L-Cysteine => gamma-L-Glutamyl-L-cysteine. ATP + L-Glutamate + L-Cysteine <=> ADP + Orthophosphate + gamma-L-Glutamyl-L-cysteine (R00894, EC 6.3.2.2). Catalysed by glutamate---cysteine ligase: LRP30_40230.
- L-Histidine => Hercynine. L-Histidine + 3 S-Adenosyl-L-methionine + H+ <=> Hercynine + 3 S-Adenosyl-L-homocysteine (R01169, EC 2.1.1.44). Catalysed by L-histidine Nalpha-methyltransferase: egtD (LRP30_26335).
- trans,trans-Farnesyl diphosphate <=> di-trans,poly-cis-Undecaprenyl diphosphate. trans,trans-Farnesyl diphosphate + 8 Isopentenyl diphosphate <=> di-trans,poly-cis-Undecaprenyl diphosphate + 8 Diphosphate (R06447, EC 2.5.1.31). Catalysed by undecaprenyl diphosphate synthase: LRP30_21925, LRP30_43805.
- trans,trans-Farnesyl diphosphate <=> all-trans-Octaprenyl diphosphate. trans,trans-Farnesyl diphosphate + 5 Isopentenyl diphosphate <=> all-trans-Octaprenyl diphosphate + 5 Diphosphate (R09248, EC 2.5.1.90). Catalysed by octaprenyl-diphosphate synthase: LRP30_10580.
- Acyl-carrier protein + Malonyl-CoA <=> Malonyl-[acyl-carrier protein]. Malonyl-CoA + Acyl-carrier protein <=> CoA + Malonyl-[acyl-carrier protein] (R01626, EC 2.3.1.39). Catalysed by [acyl-carrier-protein] S-malonyltransferase: fabD (LRP30_17890).
- Acetyl-CoA <=> Malonyl-CoA. ATP + Acetyl-CoA + HCO3- <=> ADP + Orthophosphate + Malonyl-CoA (R00742, EC 6.4.1.2). Catalysed by acetyl-CoA carboxylase, biotin carboxylase subunit: accC (LRP30_18910); acetyl-CoA carboxylase carboxyl transferase subunit alpha: LRP30_43085; acetyl-CoA carboxylase carboxyl transferase subunit beta: accD (LRP30_44295); acetyl-CoA carboxylase biotin carboxyl carrier protein: accB (LRP30_18915); acetyl-CoA/propionyl-CoA/long-chain acyl-CoA carboxylase, biotin carboxylase, biotin carboxyl carrier protein: LRP30_30555.
- Acetaldehyde <=> Acetate. Acetaldehyde + NAD+ + H2O <=> Acetate + NADH + H+ (R00710, EC 1.2.1.3). Catalysed by aldehyde dehydrogenase (NAD+): LRP30_04780, LRP30_11995, LRP30_15380, LRP30_15780, LRP30_34365.
- Acetate <=> Acetyl-CoA. ATP + Acetate + CoA <=> AMP + Diphosphate + Acetyl-CoA (R00235, EC 6.2.1.1). Catalysed by acetyl-CoA synthetase: acs (LRP30_00310), acs (LRP30_07745), LRP30_17145, LRP30_34145.
- cis-beta-D-Glucosyl-2-hydroxycinnamate <=> cis-2-Hydroxycinnamate. cis-beta-D-Glucosyl-2-hydroxycinnamate + H2O <=> cis-2-Hydroxycinnamate + D-Glucose (R04998, EC 3.2.1.21). Catalysed by beta-glucosidase: LRP30_28485.
- Acetaldehyde <=> Acetate. Acetaldehyde + NADP+ + H2O <=> Acetate + NADPH + H+ (R00711, EC 1.2.1.-). Catalysed by aldehyde dehydrogenase: LRP30_21510.
- Malonyl-CoA <=> Dodecanoyl-[acyl-carrier protein]. Malonyl-CoA + Acetyl-CoA <=> Dodecanoyl-[acyl-carrier protein] (R11671). Catalysed by 3-oxoacyl-[acyl-carrier protein] reductase: LRP30_02725, LRP30_04290, LRP30_11605, LRP30_15295, fabG (LRP30_17895), LRP30_27550, LRP30_33345, LRP30_33785, LRP30_38840, LRP30_38845, LRP30_39670, LRP30_42820; enoyl-[acyl-carrier protein] reductase I: fabI (LRP30_11165), fabI (LRP30_29705), fabI (LRP30_44175); [acyl-carrier-protein] S-malonyltransferase: fabD.
- 4-Hydroxybenzoyl-CoA <=> 4-Hydroxybenzoate. 4-Hydroxybenzoyl-CoA + H2O <=> 4-Hydroxybenzoate + CoA (R01301, EC 3.1.2.23). Catalysed by 4-hydroxybenzoyl-CoA thioesterase: LRP30_14905, LRP30_39465.
- L-Aspartate <=> Oxaloacetate. L-Aspartate + 2-Oxoglutarate <=> Oxaloacetate + L-Glutamate (R00355, EC 2.6.1.1). Catalysed by aspartate aminotransferase: LRP30_05660.
- Oxaloacetate <=> Phosphoenolpyruvate. ATP + Oxaloacetate <=> ADP + Phosphoenolpyruvate + CO2 (R00341, EC 4.1.1.49). Catalysed by phosphoenolpyruvate carboxykinase (ATP): LRP30_42340.
- Phosphoenolpyruvate + Glycerone <=> Pyruvate + Glycerone phosphate (R01012, EC 2.7.1.121). Catalysed by phosphoenolpyruvate---glycerone phosphotransferase subunit DhaK: dhaK (LRP30_07660).
- Pyruvate <=> Phosphoenolpyruvate. ATP + Pyruvate <=> ADP + Phosphoenolpyruvate (R00200, EC 2.7.1.40). Catalysed by pyruvate kinase: pyk (LRP30_38285).
- Pyruvate <=> Acetyl-CoA. Pyruvate + CoA + NAD+ <=> Acetyl-CoA + CO2 + NADH + H+ (R00209, EC 1.2.1.104). Catalysed by pyruvate dehydrogenase E1 component subunit alpha: pdhA (LRP30_21505); pyruvate dehydrogenase E1 component subunit beta: LRP30_21500; pyruvate dehydrogenase E1 component: LRP30_11990, aceE (LRP30_15810); dihydrolipoyl dehydrogenase: lpdA; pyruvate dehydrogenase E2 component (dihydrolipoyllysine-residue acetyltransferase): LRP30_15815, LRP30_21485.
- Pyruvate <=> Acetyl-CoA. 2 Reduced ferredoxin + Acetyl-CoA + CO2 + 2 H+ <=> 2 Oxidized ferredoxin + Pyruvate + CoA (R01196, EC 1.2.7.11). Catalysed by 2-oxoglutarate/2-oxoacid ferredoxin oxidoreductase subunit alpha: LRP30_35835; 2-oxoglutarate/2-oxoacid ferredoxin oxidoreductase subunit beta: LRP30_35840.
- 4-Coumarate <=> 4-Hydroxystyrene. 4-Coumarate <=> 4-Hydroxystyrene + CO2 (R02952, EC 4.1.1.102). Catalysed by flavin prenyltransferase: LRP30_04680.
- Sinapyl alcohol <=> Syringyl lignin (R03919, EC 1.11.1.21). Catalysed by catalase-peroxidase: katG (LRP30_44145).
- 3,4-Dihydroxy-L-phenylalanine <=> Dopamine. 3,4-Dihydroxy-L-phenylalanine <=> Dopamine + CO2 (R02080, EC 4.1.1.28). Catalysed by aromatic-L-amino-acid/L-tryptophan decarboxylase: LRP30_26935.
- Dopamine <=> 3,4-Dihydroxyphenylacetaldehyde. Dopamine + H2O + Oxygen <=> 3,4-Dihydroxyphenylacetaldehyde + Ammonia + Hydrogen peroxide (R04300, EC 1.4.3.4). Catalysed by monoamine oxidase: LRP30_00480.
- L-Tyrosine <=> 3,4-Dihydroxy-L-phenylalanine. L-Tyrosine + Oxygen <=> 3,4-Dihydroxy-L-phenylalanine + H2O (R00731, EC 1.14.18.1). Catalysed by tyrosinase: LRP30_33000.
- L-Tyrosine <=> 3-(4-Hydroxyphenyl)pyruvate. L-Tyrosine + 2-Oxoglutarate <=> 3-(4-Hydroxyphenyl)pyruvate + L-Glutamate (R00734, EC 2.6.1.1, 2.6.1.9). Catalysed by aspartate aminotransferase: LRP30_05660; histidinol-phosphate aminotransferase: hisC.
- L-Tyrosine <=> Tyramine. L-Tyrosine <=> Tyramine + CO2 (R00736, EC 4.1.1.28). Catalysed by aromatic-L-amino-acid/L-tryptophan decarboxylase: LRP30_26935.
- Tyramine <=> Dopamine. Tyramine + Oxygen + NADH + H+ <=> Dopamine + NAD+ + H2O (R02383, EC 1.14.18.1). Catalysed by tyrosinase: LRP30_33000.
- Coniferyl alcohol <=> Guaiacyl lignin (R02596, EC 1.11.1.21). Catalysed by catalase-peroxidase: katG.
- 4-Coumaryl alcohol <=> p-Hydroxyphenyl lignin (R04007, EC 1.11.1.21). Catalysed by catalase-peroxidase: katG.
- Dimethylallyl diphosphate <=> tRNA containing 6-isopentenyladenosine. Dimethylallyl diphosphate + tRNA adenine <=> Diphosphate + tRNA containing 6-isopentenyladenosine (R01122, EC 2.5.1.75). Catalysed by tRNA dimethylallyltransferase: miaA (LRP30_34710).
- Dimethylallyl diphosphate <=> 1-Hydroxy-2-methyl-2-butenyl 4-diphosphate. Dimethylallyl diphosphate + 2 Oxidized ferredoxin + H2O <=> 1-Hydroxy-2-methyl-2-butenyl 4-diphosphate + 2 Reduced ferredoxin + 2 H+ (R08210, EC 1.17.7.4). Catalysed by 4-hydroxy-3-methylbut-2-en-1-yl diphosphate reductase: ispH.
- Menaquinone <=> Menaquinol. Menaquinone + H+ + NADH <=> Menaquinol + NAD+ (R02964, EC 1.6.5.2). Catalysed by NAD(P)H dehydrogenase (quinone): wrbA (LRP30_04955).
- Phenazine-1-carboxylate <=> 1-Hydroxyphenazine. Phenazine-1-carboxylate + NADH + Oxygen + H+ <=> 1-Hydroxyphenazine + NAD+ + CO2 + H2O (R11578, EC 1.14.13.218). Catalysed by 5-methylphenazine-1-carboxylate 1-monooxygenase: LRP30_10440, LRP30_27950.
- Phylloquinol <=> Phylloquinone. Phylloquinone + NADH + H+ <=> Phylloquinol + NAD+ (R03816, EC 1.6.5.2). Catalysed by NAD(P)H dehydrogenase (quinone): wrbA.
- 2-Oxoglutarate <=> Succinyl-CoA. 2 Reduced ferredoxin + Succinyl-CoA + CO2 + 2 H+ <=> 2 Oxidized ferredoxin + 2-Oxoglutarate + CoA (R01197, EC 1.2.7.11, 1.2.7.3). Catalysed by 2-oxoglutarate/2-oxoacid ferredoxin oxidoreductase subunit alpha: LRP30_35835; 2-oxoglutarate/2-oxoacid ferredoxin oxidoreductase subunit beta: LRP30_35840.
- 2-Oxoglutarate <=> Succinyl-CoA. 2-Oxoglutarate + CoA + NAD+ <=> Succinyl-CoA + CO2 + NADH + H+ (R08549, EC 1.2.1.105). Catalysed by 2-oxoglutarate dehydrogenase E1 component: LRP30_00935; dihydrolipoyl dehydrogenase: lpdA; 2-oxoglutarate dehydrogenase E2 component (dihydrolipoamide succinyltransferase): odhB (LRP30_00940).
- L-Glutamate <=> 2-Oxoglutarate. 2 L-Glutamate + NADP+ <=> L-Glutamine + 2-Oxoglutarate + NADPH + H+ (R00114, EC 1.4.1.13). Catalysed by glutamate synthase (NADPH) large chain: gltB (LRP30_04470); glutamate synthase (NADPH) small chain: LRP30_04465.
- L-Glutamate <=> L-Glutamyl 5-phosphate. ATP + L-Glutamate <=> ADP + L-Glutamyl 5-phosphate (R00239, EC 2.7.2.11). Catalysed by glutamate 5-kinase: proB (LRP30_01065).
- L-Glutamate <=> N-Acetyl-L-glutamate. Acetyl-CoA + L-Glutamate <=> CoA + N-Acetyl-L-glutamate (R00259, EC 2.3.1.1). Catalysed by glutamate N-acetyltransferase / amino-acid N-acetyltransferase: argJ (LRP30_43145).
- N-Acetyl-L-glutamate <=> N-Acetyl-L-glutamate 5-phosphate. ATP + N-Acetyl-L-glutamate <=> ADP + N-Acetyl-L-glutamate 5-phosphate (R02649, EC 2.7.2.8). Catalysed by acetylglutamate kinase: argB (LRP30_02380).
- L-Glutamate + L-Aspartate 4-semialdehyde <=> 2-Oxoglutarate + L-2,4-Diaminobutanoate (R06977, EC 2.6.1.76). Catalysed by diaminobutyrate-2-oxoglutarate transaminase: ectB (LRP30_32025).
- Uroporphyrinogen I <=> Coproporphyrinogen I. Uroporphyrinogen I <=> Coproporphyrinogen I + 4 CO2 (R04972, EC 4.1.1.37). Catalysed by uroporphyrinogen decarboxylase: hemE.
- Heme <=> Heme O. Heme + H2O + trans,trans-Farnesyl diphosphate <=> Heme O + Diphosphate (R07411, EC 2.5.1.141). Catalysed by heme o synthase: LRP30_40190, LRP30_41775.
- Heme O <=> Heme A. Heme O + H2O + 2 Acceptor <=> Heme A + 2 Reduced acceptor (R07412, EC 1.17.99.9). Catalysed by heme a synthase: LRP30_22510.
- Heme <=> Biliverdin-IX-delta. Heme + 3 Reduced acceptor + 3 Oxygen <=> Biliverdin-IX-delta + CO + Fe2+ + 3 Acceptor + 3 H2O (R11816, EC 1.14.99.58). Catalysed by heme oxygenase (biliverdin-IX-beta and delta-forming): LRP30_42350.
- 3-Phospho-D-glycerate <=> 3-Phospho-D-glyceroyl phosphate. ATP + 3-Phospho-D-glycerate <=> ADP + 3-Phospho-D-glyceroyl phosphate (R01512, EC 2.7.2.3). Catalysed by phosphoglycerate kinase: LRP30_38705.
- 3-Phospho-D-glycerate <=> 3-Phosphonooxypyruvate. 3-Phospho-D-glycerate + NAD+ <=> 3-Phosphonooxypyruvate + NADH + H+ (R01513, EC 1.1.1.95). Catalysed by D-3-phosphoglycerate dehydrogenase / 2-oxoglutarate reductase: serA (LRP30_02600), serA (LRP30_05740), LRP30_12455, LRP30_14010, LRP30_15180, LRP30_20360, LRP30_34890, LRP30_37990.
- L-Serine <=> Pyruvate. L-Serine <=> Pyruvate + Ammonia (R00220, EC 4.3.1.19). Catalysed by threonine dehydratase: LRP30_20915, LRP30_27180, LRP30_39240.
- L-Serine <=> O-Phospho-L-serine. O-Phospho-L-serine + H2O <=> L-Serine + Orthophosphate (R00582, EC 3.1.3.3). Catalysed by phosphoserine phosphatase: serB (LRP30_34715).
- O-Phospho-L-serine <=> 3-Phosphonooxypyruvate. O-Phospho-L-serine + 2-Oxoglutarate <=> 3-Phosphonooxypyruvate + L-Glutamate (R04173, EC 2.6.1.52). Catalysed by phosphoserine aminotransferase: LRP30_05735.
- L-Cystathionine <=> L-Homocysteine. L-Cystathionine + H2O <=> L-Homocysteine + Ammonia + Pyruvate (R01286, EC 4.4.1.13). Catalysed by cysteine-S-conjugate beta-lyase: metC (LRP30_19820).
- L-Homocysteine <=> L-Methionine. 5-Methyltetrahydrofolate + L-Homocysteine <=> Tetrahydrofolate + L-Methionine (R00946, EC 2.1.1.13). Catalysed by 5-methyltetrahydrofolate--homocysteine methyltransferase: metH (LRP30_39225).
- 2-(2'-Methylthio)ethylmalic acid <=> 3-(2'-Methylthio)ethylmalic acid (R08620, EC 4.2.1.170). Catalysed by 3-isopropylmalate/(R)-2-methylmalate dehydratase large subunit: leuC, LRP30_32195, LRP30_32395, LRP30_32595.
- 2-Oxo-5-methylthiopentanoic acid <=> Homomethionine. 2-Oxo-5-methylthiopentanoic acid + L-Amino acid <=> Homomethionine + 2-Oxo acid (R08622, EC 2.6.1.-). Catalysed by branched-chain amino acid aminotransferase: LRP30_05450, LRP30_31400, LRP30_43260.
- L-Homocysteine <=> L-Methionine. 5-Methyltetrahydropteroyltri-L-glutamate + L-Homocysteine <=> Tetrahydropteroyltri-L-glutamate + L-Methionine (R04405, EC 2.1.1.14). Catalysed by 5-methyltetrahydropteroyltriglutamate--homocysteine methyltransferase: LRP30_25870, metE (LRP30_30425).
- D-Glycerate <=> 2-Phospho-D-glycerate. D-Glycerate + ATP <=> 2-Phospho-D-glycerate + ADP (R08572, EC 2.7.1.165). Catalysed by glycerate 2-kinase: LRP30_16045, LRP30_39350.
- 2-Phospho-D-glycerate <=> Phosphoenolpyruvate. 2-Phospho-D-glycerate <=> Phosphoenolpyruvate + H2O (R00658, EC 4.2.1.11). Catalysed by enolase 1/2/3: eno (LRP30_21550).
- 2-Phospho-D-glycerate <=> 3-Phospho-D-glycerate (R01518, EC 5.4.2.11). Catalysed by 2,3-bisphosphoglycerate-dependent phosphoglycerate mutase: LRP30_44630.
- Ammonia <=> L-Glutamine. L-Glutamine + H2O <=> L-Glutamate + Ammonia (R00256, EC 3.5.1.2, 6.3.5.5). Catalysed by glutaminase: glsA (LRP30_16990); carbamoyl-phosphate synthase large subunit: carB; carbamoyl-phosphate synthase small subunit: carA; phosphoribosylformylglycinamidine synthase subunit PurQ / glutaminase: purQ (LRP30_26385).
- L-Proline <=> (S)-1-Pyrroline-5-carboxylate. L-Proline + NAD+ <=> (S)-1-Pyrroline-5-carboxylate + NADH + H+ (R01248, EC 1.5.1.2). Catalysed by pyrroline-5-carboxylate reductase: proC (LRP30_05470).
- L-Proline <=> (S)-1-Pyrroline-5-carboxylate. L-Proline + NADP+ <=> (S)-1-Pyrroline-5-carboxylate + NADPH + H+ (R01251, EC 1.5.1.2). Catalysed by pyrroline-5-carboxylate reductase: proC.
- L-Proline <=> (S)-1-Pyrroline-5-carboxylate. L-Proline + Quinone <=> (S)-1-Pyrroline-5-carboxylate + Hydroquinone (R01253, EC 1.5.5.2). Catalysed by RHH-type transcriptional regulator, proline utilization regulon repressor / proline dehydrogenase / delta 1-pyrroline-5-carboxylate dehydrogenase: putA (LRP30_07975).
- ATP + Glycerol <=> ADP + sn-Glycerol 3-phosphate (R00847, EC 2.7.1.30). Catalysed by glycerol kinase: glpK (LRP30_39265).
- Links D-Glyceraldehyde and D-Glycerate. D-Glyceraldehyde + NAD+ + H2O <=> D-Glycerate + NADH + H+ (R01752, EC 1.2.1.3). Catalysed by aldehyde dehydrogenase (NAD+): LRP30_04780, LRP30_11995, LRP30_15380, LRP30_15780, LRP30_34365.
- CDP-diacylglycerol <=> Phosphatidylserine. CDP-diacylglycerol + L-Serine <=> CMP + Phosphatidylserine (R01800, EC 2.7.8.8). Catalysed by CDP-diacylglycerol---serine O-phosphatidyltransferase: LRP30_16410, LRP30_31385, LRP30_31575.
- Phosphatidylserine <=> Phosphatidylethanolamine. Phosphatidylserine <=> Phosphatidylethanolamine + CO2 (R02055, EC 4.1.1.65). Catalysed by phosphatidylserine decarboxylase: LRP30_16405, asd (LRP30_35290).
- Phosphatidylethanolamine <=> Phosphatidate. Phosphatidylethanolamine + H2O <=> Ethanolamine + Phosphatidate (R02051, EC 3.1.4.4). Catalysed by phospholipase D1/2: LRP30_20220.
- Phosphatidate <=> CDP-diacylglycerol. CTP + Phosphatidate <=> Diphosphate + CDP-diacylglycerol (R01799, EC 2.7.7.41). Catalysed by phosphatidate cytidylyltransferase: LRP30_21920.
- CDP-diacylglycerol <=> Phosphatidylcholine. CDP-diacylglycerol + Choline <=> CMP + Phosphatidylcholine (R05794, EC 2.7.8.24). Catalysed by phosphatidylcholine synthase: LRP30_20470.
- Phosphatidylcholine <=> Phosphatidate. Phosphatidylcholine + H2O <=> Phosphatidate + Choline (R01310, EC 3.1.4.4). Catalysed by phospholipase D1/2: LRP30_20220.
- Phosphatidate <=> 1-Acyl-sn-glycerol 3-phosphate. Phosphatidate + CoA <=> 1-Acyl-sn-glycerol 3-phosphate + Acyl-CoA (R02241, EC 2.3.1.51). Catalysed by 1-acyl-sn-glycerol-3-phosphate acyltransferase: LRP30_04000.
- 1,2-Diacyl-sn-glycerol <=> Phosphatidate. ATP + 1,2-Diacyl-sn-glycerol <=> ADP + Phosphatidate (R02240, EC 2.7.1.107). Catalysed by diacylglycerol kinase (ATP): LRP30_16325.
- Links Triacylglycerol and 1,2-Diacyl-sn-glycerol. Triacylglycerol + CoA <=> 1,2-Diacyl-sn-glycerol + Acyl-CoA (R02251, EC 2.3.1.20). Catalysed by wax synthase / diacylglycerol O-acyltransferase: LRP30_12265.
- Phosphatidylethanolamine <=> Phosphatidyl-N-methylethanolamine. S-Adenosyl-L-methionine + Phosphatidylethanolamine <=> S-Adenosyl-L-homocysteine + Phosphatidyl-N-methylethanolamine (R02056, EC 2.1.1.17). Catalysed by phosphatidylethanolamine/phosphatidyl-N-methylethanolamine N-methyltransferase: LRP30_21590, LRP30_35305, LRP30_37735, LRP30_44655.
- Phosphatidyl-N-methylethanolamine <=> Phosphatidyl-N-dimethylethanolamine. S-Adenosyl-L-methionine + Phosphatidyl-N-methylethanolamine <=> S-Adenosyl-L-homocysteine + Phosphatidyl-N-dimethylethanolamine (R03424, EC 2.1.1.71). Catalysed by phosphatidylethanolamine/phosphatidyl-N-methylethanolamine N-methyltransferase: LRP30_21590, LRP30_35305, LRP30_37735, LRP30_44655.
- Phosphatidyl-N-dimethylethanolamine <=> Phosphatidylcholine. S-Adenosyl-L-methionine + Phosphatidyl-N-dimethylethanolamine <=> S-Adenosyl-L-homocysteine + Phosphatidylcholine (R01320, EC 2.1.1.71). Catalysed by phosphatidylethanolamine/phosphatidyl-N-methylethanolamine N-methyltransferase: LRP30_21590, LRP30_35305, LRP30_37735, LRP30_44655.
- ADP <=> ATP. ATP + NDP <=> ADP + Nucleoside triphosphate (R00331, EC 2.7.4.6). Catalysed by nucleoside-diphosphate kinase: ndk (LRP30_18085).
- L-Ornithine <=> L-Glutamate 5-semialdehyde. L-Ornithine + 2-Oxoglutarate <=> L-Glutamate 5-semialdehyde + L-Glutamate (R00667, EC 2.6.1.13). Catalysed by ornithine--oxo-acid transaminase: LRP30_12140, hpnO (LRP30_12870).
